SRR9220076.asm1 (Gibbons-Lab/2021_microbiome_course_data): Carbohydrate Metabolism
Organism: an organism or community that the file does not name
10 reactions and 8 genes.
The model file names no subsystems; reactions are grouped by the subsystem or pathway that their identifiers have in BiGG, VMH, KEGG or MetaCyc, so a group may be only a fragment of its pathway.

1. 6-phospho-beta-galactosidase (6PGALSZ_1)
   H2O + Lactose-6-phosphate <-> D-Galactose 6-phosphate + Beta-D-Glucose  (cytosol)
   Genes: k141_31_81

2. ATP D-glucose 6-phosphotransferase (GLCBPP)
   ATP + Beta-D-Glucose -> ADP + Beta D glucose 6 phosphate + H+  (cytosol)
   Genes: k141_209_53

3. Arbutin 6-phosphate glucohydrolase (AB6PGH_1)
   Arbutin 6-phosphate + H2O -> Beta D glucose 6 phosphate + Hydroquinone  (cytosol)
   Genes: k141_89_38

4. Acetate CoA ligase AMP-forming (ACOAM)
   Acetate + ATP -> Acetyl adenylate + Diphosphate  (cytosol)
   Genes: k141_152_9

5. Acetyl adenylate CoA ligase AMP-forming (AACLAM)
   Acetyl adenylate + CoA <-> Acetyl-CoA + AMP  (cytosol)
   Genes: k141_152_9

6. Hexokinase (D-glucose:ATP) (HEX1_1)
   ATP + D-Glucose -> ADP + D-Glucose 6-phosphate + H+  (cytosol)
   Genes: k141_209_53

7. Hexokinase (D-fructose:ATP) (HEX7_1)
   ATP + D-Fructose -> ADP + D-Fructose 6-phosphate + H+  (cytosol)
   Genes: k141_144_48

8. NAD synthase (nh3) (NADS1_1)
   ATP + Deamino-NAD+ + Ammonium -> AMP + NAD+ + Diphosphate + H+  (cytosol)
   Genes: k141_254_50

9. Ribokinase reversible (RBK2)
   ATP + D-Ribose -> ADP + Alpha-D-Ribose 5-phosphate + H+  (cytosol)
   Genes: k141_83_4

10. Tagatose-6-phosphate kinase (T6PK)
   ATP + D-Tagatose 6-phosphate -> ADP + D-Tagatose 1,6-biphosphate + H+  (cytosol)
   Genes: k141_144_46